Heme synthesis in Enterococcus faecalis TX1346
Subsystem of AGORA2 Enterococcus faecalis TX1346, a genome-scale metabolic model of Enterococcus faecalis TX1346, version 2.01. It holds 7 reactions and 1 gene.

1. Ferrochelatase, Cytosol
   Fe2+ + Protoporphyrin -> 2 H+ + Protoheme  (cytosol)

2. glutamate-1-semialdehyde aminotransferase, EC 5.4.3.8
   L-Glutamate 1-semialdehyde <-> 5-Amino-4-oxopentanoate  (cytosol)

3. Porphobilinogen Synthase, EC 4.2.1.24
   2 5-Amino-4-oxopentanoate -> 2 H2O + H+ + Porphobilinogen  (cytosol)

4. Hydroxymethylbilane Synthase, EC 2.5.1.61, 4.3.1.8
   H2O + 4 Porphobilinogen -> Hydroxymethylbilane + 4 Ammonium  (cytosol)

5. Uroporphyrinogen-Iii Synthase, EC 4.2.1.75
   Hydroxymethylbilane -> H2O + Uroporphyrinogen III  (cytosol)

6. Uroporphyrinogen Decarboxylase (Uroporphyrinogen Iii), EC 4.1.1.37
   4 H+ + Uroporphyrinogen III -> 4 CO2 + Coproporphyrinogen III  (cytosol)

7. Coproporphyrinogen Oxidase (O2 Required), EC 1.3.3.3
   Coproporphyrinogen III + 2 H+ + O2 -> 2 CO2 + 2 H2O + Protoporphyrinogen IX  (cytosol)
   Genes: HMPREF9519_RS06030